One subsystem of AGORA2 Acinetobacter radioresistens SK82, a genome-scale metabolic model of Acinetobacter radioresistens SK82, version 2.01: 3 reactions and 4 genes.

1. (3E)-4-(2-hydroxyphenyl)-2-oxobut-3-enoate hydro-lyase
   Pyruvate + Salicylaldehyde <-> Water + trans-O-Hydroxybenzylidenepyruvate  (cytosol)
   Genes: ACIRA0001_RS12020

2. Spore photoproduct lyase (EC 4.1.99.-)
   2-Methylnaphthalene + Fumarate -> Naphthyl-2-methyl-succinic acid  (cytosol)
   Genes: WP_005017730.1 or WP_005015803.1
   MetaNetX MNXR74911

3. Acetyl-CoA:acetoacetyl-CoA transferase, alpha subunit (EC 2.8.3.8), EC 2.8.3.-
   Naphthyl-2-methyl-succinic acid + Succinyl-CoA <-> Naphthyl-2-methyl-succinyl-CoA + Succinate  (cytosol)
   Genes: unknown gene and ACIRA0001_RS08980
   MetaNetX MNXR74912

Genes: ACIRA0001_RS12020, WP_005017730.1, WP_005015803.1, ACIRA0001_RS08980

Subsystem: Naphthalene degradation